A KEGG organism pathway
Organism: Variovorax sp. YR566 (Prokaryotes > Bacteria > Betaproteobacteria > Variovorax)
The steps and any description are KEGG's general ones. This genome's genes are matched to them by orthology.
Only part of this genome's gene assignments is listed here.

[Reactions]
Benzoylacetyl-CoA => Acetyl-CoA + Benzoyl-CoA. Benzoylacetyl-CoA + CoA <=> Benzoyl-CoA + Acetyl-CoA (R05506, EC 2.3.1.16). Catalysed by acetyl-CoA acyltransferase: ACTG4X_22735.

This pathway is Ethylbenzene degradation - Variovorax sp. YR566.
KEGG pathway vay00642
Class: Metabolism > Xenobiotics biodegradation and metabolism
